Arnold2014_fum2_Cold_Loopless_Rmax (HAHerrmann/FluxSamplingCol0Fum2): genome-scale metabolic model of Arabidopsis thaliana
File Arnold2014_fum2_Cold_Loopless_Rmax.xml in the GitHub repository HAHerrmann/FluxSamplingCol0Fum2.

The model has 552 reactions, 504 metabolites and 633 genes. Metabolites by compartment: chloroplast 201, cytosol 156, mitochondrion 91, peroxisome 54, lumen 1, intermembraneSpace 1.

Subsystems (reactions, genes):
- transport: 124, 0
- export: 89, 0
- nucleotide metabolism: 20, 21
- pyruvate metabolism: 19, 24
- proline synthesis: 13, 7
- photorespiration: 11, 29
- histidine synthesis: 10, 11
- IMP synthesis: 10, 12
- starch degradation: 8, 10
- glycolysis: 8, 28
- import: 8, 0
- Shikimate pathway: 7, 10
- arginine synthesis: 7, 8
- glutamate synthesis: 7, 9
- glycine synthesis: 7, 17
- lysine synthesis: 7, 11
- starch synthesis: 6, 15
- cysteine synthesis: 6, 13
- isoleucine synthesis: 6, 9
- leucine synthesis: 6, 14
- methionine synthesis: 6, 13
- tryptophan synthesis: 6, 15
- light reactions: 5, 55
- Calvin-Benson cycle: 5, 19
- tricarboxylic acid cycle: 5, 16
- pentose phosphate pathway: 5, 15
- aspartate synthesis: 5, 11
- glutamate degradation: 5, 12
- proline degradation: 5, 3
- UMP synthesis: 5, 4
- Calvin-Benson cycle, glycolysis: 4, 13
- Calvin-Benson cycle, pentose phosphate pathway: 4, 6
- sucrose synthesis: 4, 6
- gluconeogenesis, glycolysis: 4, 12
- tricarboxylic acid cycle, glyoxylate cycle: 4, 8
- oxidative phosphorylation: 4, 66
- ADN salvage: 4, 10
- sulfur assimilation: 4, 11
- leucine synthesis, valine synthesis: 4, 4
- biomass reaction: 4, 0
- sucrose synthesis, gluconeogenesis, glycolysis: 3, 10
- sucrose degradation: 3, 10
- cellulose synthesis: 3, 10
- gluconeogenesis: 3, 11
- pyruvate decarboxylation: 3, 7
- pyrophosphate recycling: 3, 9
- THF recycling: 3, 4
- nitrate assimilation: 3, 4
- alanine synthesis: 3, 4
- glutamine synthesis: 3, 7
- methionine synthesis, threonine synthesis: 3, 4
- serine synthesis: 3, 6
- GMP synthesis: 3, 5
- maintenance: 3, 0
- Exchange and demand reactions: 3, 0
- trehalose synthesis: 2, 13
- photorespiration, glycine synthesis: 2, 4
- actyl-coenzyme A synthesis: 2, 7
- fatty acid synthesis: 2, 7
- carbon fixation: 2, 14
- methionine synthesis, THF recycling: 2, 10
- phenylalanine synthesis, tyrosine synthesis: 2, 4
- AMP synthesis: 2, 4
- starch degradation, sucrose degradation: 1, 1
- sucrose synthesis, sucrose degradation, gluconeogenesis: 1, 3
- sucrose synthesis, sucrose degradation: 1, 3
- sucrose synthesis, sucrose degradation, pyrophosphate recycling: 1, 2
- pyruvate decarboxylation, tricarboxylic acid cycle: 1, 3
- tricarboxylic acid cycle, oxidative phosphorylation: 1, 12
- PRPP synthesis: 1, 4
- TRX recycling: 1, 4
- arginine synthesis, UMP synthesis: 1, 2
- arginine synthesis, IMP synthesis, AMP synthesis: 1, 1
- asparagine synthesis, lysine synthesis, methionine synthesis: 1, 3
- isoleucine synthesis, leucine synthesis, valine synthesis: 1, 2
- lysine synthesis, methionine synthesis, threonine synthesis: 1, 6
- phenylalanine synthesis: 1, 6
- serine racemization: 1, 1
- threonine synthesis: 1, 3
- tyrosine synthesis: 1, 1
- valine synthesis: 1, 3
- CTP synthesis: 1, 5
- im-/export: 1, 0

Biomass reaction Carbon limiting biomass: 0.40478 Guanosine triphosphate [cytosol] + 0.61307 Uridine triphosphate [cytosol] + 779.97 Malonyl-acyl-carrier-protein [chloroplast] + 1.30199 Succinate [mitochondrion] + 0.40366 2-Deoxycytidine 5-triphosphate [cytosol] + 245.77 Glycine [cytosol] + 96.8832 Proline [cytosol] + 77.5839 Fumarate [mitochondrion] + 45.7267 Glutamine [cytosol] + 0.68091 2-Deoxyadenosine 5-triphosphate [cytosol] + 38.112 Malate [mitochondrion] + 103.376 Glutamate [cytosol] + 64.1977 Arginine [cytosol] + 92.8976 Lysine [cytosol] + 1.15818 Trehalose [cytosol] + 14.7742 Fructose [cytosol] + 33.8494 Glucose [cytosol] + 125.429 Threonine [cytosol] + 132.782 Serine [cytosol] + 90.6841 Aspartate [cytosol] + 0.49638 Cytidine triphosphate [cytosol] + 30.3798 Methionine [cytosol] + 5.53164 Urea [mitochondrion] + 27.9121 Cysteine [cytosol] + 0.58559 Adenosine triphosphate [cytosol] + 29.8197 Histidine [cytosol] + 80.5717 Isoleucine [cytosol] + 42.3346 Tyrosine [cytosol] + 0.31189 Shikimate [chloroplast] + 45.3982 Sucrose [cytosol] + 142.422 Leucine [cytosol] + 0.37141 2-Deoxyguanosine 5-triphosphate [cytosol] + 0.15305 GABA, 4-Aminobutyrate [cytosol] + 15.0859 Tryptophan [cytosol] + 363.883 Cellulose, 2 repeat units [cytosol] + 0.69281 2-Deoxythymidine 5-triphosphate [cytosol] + 59.6508 Phenylalanine [cytosol] + 207.461 Alanine [cytosol] + 2.27742 Maltose [cytosol] + 14.6073 Ornithine [chloroplast] + 61.8204 Asparagine [cytosol] + 227.347 Starch, X+2 glucose units [chloroplast] + 131.213 Valine [cytosol] => 779.97 Acyl-carrier protein [chloroplast] + 2673.89 H+, proton [chloroplast]

Biomass reaction Nitrogen limiting biomass: 0.42916 Guanosine triphosphate [cytosol] + 0.65 Uridine triphosphate [cytosol] + 826.957 Malonyl-acyl-carrier-protein [chloroplast] + 1.62992 Succinate [mitochondrion] + 0.42798 2-Deoxycytidine 5-triphosphate [cytosol] + 415.158 Glycine [cytosol] + 164.003 Proline [cytosol] + 11.5874 Fumarate [mitochondrion] + 84.1204 Glutamine [cytosol] + 0.72193 2-Deoxyadenosine 5-triphosphate [cytosol] + 10.8986 Malate [mitochondrion] + 176.895 Glutamate [cytosol] + 142.535 Arginine [cytosol] + 159.107 Lysine [cytosol] + 2.82436 Trehalose [cytosol] + 10.6691 Fructose [cytosol] + 23.5392 Glucose [cytosol] + 204.616 Threonine [cytosol] + 224.023 Serine [cytosol] + 154.489 Aspartate [cytosol] + 0.52628 Cytidine triphosphate [cytosol] + 51.8182 Methionine [cytosol] + 10.3653 Urea [mitochondrion] + 47.3624 Cysteine [cytosol] + 0.62086 Adenosine triphosphate [cytosol] + 50.5994 Histidine [cytosol] + 136.842 Isoleucine [cytosol] + 71.7365 Tyrosine [cytosol] + 0.19059 Shikimate [chloroplast] + 87.0151 Sucrose [cytosol] + 241.743 Leucine [cytosol] + 0.39378 2-Deoxyguanosine 5-triphosphate [cytosol] + 0.58323 GABA, 4-Aminobutyrate [cytosol] + 26.6481 Tryptophan [cytosol] + 363.883 Cellulose, 2 repeat units [cytosol] + 0.73455 2-Deoxythymidine 5-triphosphate [cytosol] + 101.656 Phenylalanine [cytosol] + 351.016 Alanine [cytosol] + 5.37965 Maltose [cytosol] + 9.64682 Ornithine [chloroplast] + 110.85 Asparagine [cytosol] + 335.543 Starch, X+2 glucose units [chloroplast] + 222.618 Valine [cytosol] => 826.957 Acyl-carrier protein [chloroplast] + 5581.92 H+, proton [chloroplast]